Klebsiella_oxytoca_Metacyc (JunGeng/Microbiota-D3): cardiolipin biosynthesis I
Organism: Klebsiella oxytoca
3 reactions and 6 genes.

- CDP-DAG + sn-glycerol 3-phosphate → CMP + 1-(3-sn-phosphatidyl)-sn-glycerol 3-phosphate + H+ in the system. CDP-diacylglycerol glycerol-3-phosphate 3-phosphatidyltransferase;phosphatidylglycerophosphate synthase;CDP-diacylglycerol--glycerol-3-phosphate 3-phosphatidyltransferase;phosphatidylglycerolphosphate synthase (EC 2.7.8.5), encoded by WP_004122100.1.
- 1-(3-sn-phosphatidyl)-sn-glycerol 3-phosphate + H2O → L-1-PHOSPHATIDYL-GLYCEROL + phosphate in the system. phosphatidylglycerophosphatase;phosphatidylglycerolphosphate phosphatase (EC 3.1.3.27), encoded by WP_004850159.1 or WP_004853258.1 or WP_071846140.1.
- 2 L-1-PHOSPHATIDYL-GLYCEROL → CARDIOLIPIN + glycerol in the system. cardiolipin synthase, encoded by WP_009653730.1 or WP_014837867.1.